Steroid hormone biosynthesis in Acaryochloris marina (strain MBIC 11017)
Subsystem of Path2Models BMID000000140669, a genome-scale metabolic model of Acaryochloris marina (strain MBIC 11017). It holds 3 reactions and 1 gene.
The model assigns no subsystems; reactions are grouped by the KEGG pathway of their KEGG reaction, so a group may be only a fragment of its pathway. Arrows are two-way because the pipeline did not curate directions.

1. Testosterone:NADP+ 17-oxidoreductase (MNXR3030_i), EC 1.1.1.239, 1.1.1.51, 1.1.1.62, 1.1.1.63, 1.1.1.64
   H(+) + androstenedione + NADPH <=> testosterone + NADP(+)  (intracellular)
   Genes: MetaCyc_GCZJ_7820_MONOMER

2. Androsterone:NADP+ oxidoreductase (MNXR5672_i), EC 1.1.1.209, 1.1.1.213, 1.1.1.50
   H(+) + 5alpha-androstane-3,17-dione + NADPH <=> NADP(+) + androsterone  (intracellular)

3. Pregnenolone:NAD+ 3-oxidoreductase (MNXR3037_i), EC 1.1.1.145, 1.1.1.51, 5.3.3.1
   H(+) + NADH(2-) + progesterone <=> pregnenolone + NAD(+)  (intracellular)
   Genes: MetaCyc_GCZJ_7820_MONOMER